Transport, periplasmatic in Escherichia coli MP021017 2 (part 1 of 6)
Subsystem of AGORA2 Escherichia coli MP021017 2, a genome-scale metabolic model of Escherichia coli MP021017 2, version 2.01. It holds 1152 reactions.

1. 1,5-Diaminopentane diffusion extracellular to periplasm (15DAPtex)
   1,5-Diaminopentane [extracellular space] ⇌ 1,5-Diaminopentane [periplasm]

2. Lysine/Cadaverine antiporter, periplasmatic (CADVtpp)
   1,5-Diaminopentane [cytosol] + H+ [periplasm] + L-lysine [periplasm] ⇌ 1,5-Diaminopentane [periplasm] + H+ [cytosol] + L-lysine [cytosol]

3. L-lysine reversible transport via proton symport, periplasmatic (LYSt2rpp)
   H+ [periplasm] + L-lysine [periplasm] ⇌ H+ [cytosol] + L-lysine [cytosol]

4. L-lysine transport out via proton antiport (cytoplasm to extracellular), periplasmatic (LYSt3pp)
   H+ [periplasm] + L-lysine [cytosol] → H+ [cytosol] + L-lysine [periplasm]

5. L-lysine diffusion extracellular to periplasm (LYS_Ltex)
   L-lysine [extracellular space] ⇌ L-lysine [periplasm]

6. 1,5-Diaminopentane (cadaverine) export, periplasmatic (15DAPtpp)
   1,5-Diaminopentane [cytosol] → 1,5-Diaminopentane [periplasm]

7. 1-hydroxy S-ibuprofen-glucuronide diffusion extracellular to periplasm (1HIBUPGLU_Stex)
   1-hydroxy S-ibuprofen-glucuronide [extracellular space] ⇌ 1-hydroxy S-ibuprofen-glucuronide [periplasm]

8. Glucuronate transport in via proton symport (in),1-hydroxy S-ibuprofen-glucuronide, periplasmatic (1HIBUPGLU_St2pp)
   1-hydroxy S-ibuprofen-glucuronide [periplasm] + H+ [periplasm] → 1-hydroxy S-ibuprofen-glucuronide [cytosol] + H+ [cytosol]

9. beta-glucuronidase reaction product export,1-hydroxy S-ibuprofen, periplasmatic (1HIBUP_Stepp)
   1-hydroxy S-ibuprofen [cytosol] → 1-hydroxy S-ibuprofen [periplasm]

10. 1-hydroxy S-ibuprofen diffusion extracellular to periplasm (1HIBUP_Stex)
   1-hydroxy S-ibuprofen [extracellular space] ⇌ 1-hydroxy S-ibuprofen [periplasm]

11. 1-OH-midazolam-glucuronide diffusion extracellular to periplasm (1HMDGLUCtex)
   1-OH-midazolam-glucuronide [extracellular space] ⇌ 1-OH-midazolam-glucuronide [periplasm]

12. Glucuronate transport in via proton symport 1-OH-midazolam-glucuronide, periplasmatic (1HMDGLUCt2pp)
   1-OH-midazolam-glucuronide [periplasm] + H+ [periplasm] → 1-OH-midazolam-glucuronide [cytosol] + H+ [cytosol]

13. beta-glucuronidase reaction product export 1-OH-midazolam, periplasmatic (1OHMDZtepp)
   1-OH-midazolam [cytosol] → 1-OH-midazolam [periplasm]

14. 1-OH-midazolam diffusion extracellular to periplasm (1OHMDZtex)
   1-OH-midazolam [extracellular space] ⇌ 1-OH-midazolam [periplasm]

15. 2-Dehydro-3-deoxy-D-gluconate diffusion extracellular to periplasm (2DDGLCNtex)
   2-Dehydro-3-deoxy-D-gluconate [extracellular space] ⇌ 2-Dehydro-3-deoxy-D-gluconate [periplasm]

16. 2-dehydro-3-deoxy-D-gluconate transport via proton symport, reversible, periplasmatic (DDGLCNt2rpp)
   2-Dehydro-3-deoxy-D-gluconate [periplasm] + H+ [periplasm] ⇌ 2-Dehydro-3-deoxy-D-gluconate [cytosol] + H+ [cytosol]

17. 2-Demethylmenaquinone 8 diffusion extracellular to periplasm (2DMMQ8tex)
   2-Demethylmenaquinone 8 [extracellular space] ⇌ 2-Demethylmenaquinone 8 [periplasm]

18. 2-Demethylmenaquinone 8 uptake via ABC transporter, periplasmatic (2DMMQ8abcpp)
   2-Demethylmenaquinone 8 [periplasm] + ATP [cytosol] + H2O [cytosol] → 2-Demethylmenaquinone 8 [cytosol] + ADP [cytosol] + H+ [cytosol] + phosphate [cytosol]

19. 2-hydroxy-atorvastatin-acyl-glucuronide diffusion extracellular to periplasm (2HATVACIDGLUCtex)
   2-hydroxy-atorvastatin-acyl-glucuronide [extracellular space] ⇌ 2-hydroxy-atorvastatin-acyl-glucuronide [periplasm]

20. Glucuronate transport in via proton symport 2-hydroxy-atorvastatin-acyl-glucuronide, periplasmatic (2HATVACIDGLUCt2pp)
   2-hydroxy-atorvastatin-acyl-glucuronide [periplasm] + H+ [periplasm] → 2-hydroxy-atorvastatin-acyl-glucuronide [cytosol] + H+ [cytosol]

21. beta-glucuronidase reaction product export 2-hydroxy-atorvastatin-acid / ortho-hydroxy-atorvastatin acid, periplasmatic (2HATVACIDtepp)
   2-hydroxy-atorvastatin-acid / ortho-hydroxy-atorvastatin acid [cytosol] → 2-hydroxy-atorvastatin-acid / ortho-hydroxy-atorvastatin acid [periplasm]

22. 2-hydroxy-atorvastatin-acid / ortho-hydroxy-atorvastatin acid diffusion extracellular to periplasm (2HATVACIDtex)
   2-hydroxy-atorvastatin-acid / ortho-hydroxy-atorvastatin acid [extracellular space] ⇌ 2-hydroxy-atorvastatin-acid / ortho-hydroxy-atorvastatin acid [periplasm]

23. 2-hydroxy-atorvastatin-lactone-glucuronide diffusion extracellular to periplasm (2HATVLACGLUCtex)
   2-hydroxy-atorvastatin-lactone-glucuronide [extracellular space] ⇌ 2-hydroxy-atorvastatin-lactone-glucuronide [periplasm]

24. Glucuronate transport in via proton symport 2-hydroxy-atorvastatin-lactone-glucuronide, periplasmatic (2HATVLACGLUCt2pp)
   2-hydroxy-atorvastatin-lactone-glucuronide [periplasm] + H+ [periplasm] → 2-hydroxy-atorvastatin-lactone-glucuronide [cytosol] + H+ [cytosol]

25. beta-glucuronidase reaction product export 2-hydroxy-atorvastatin-lactone / ortho-hydroxy-atorvastatin lactone, periplasmatic (2HATVLACtepp)
   2-hydroxy-atorvastatin-lactone / ortho-hydroxy-atorvastatin lactone [cytosol] → 2-hydroxy-atorvastatin-lactone / ortho-hydroxy-atorvastatin lactone [periplasm]

26. 2-hydroxy-atorvastatin-lactone / ortho-hydroxy-atorvastatin lactone diffusion extracellular to periplasm (2HATVLACtex)
   2-hydroxy-atorvastatin-lactone / ortho-hydroxy-atorvastatin lactone [extracellular space] ⇌ 2-hydroxy-atorvastatin-lactone / ortho-hydroxy-atorvastatin lactone [periplasm]

27. 2-hydroxy S-ibuprofen-glucuronide diffusion extracellular to periplasm (2HIBUPGLU_Stex)
   2-hydroxy S-ibuprofen-glucuronide [extracellular space] ⇌ 2-hydroxy S-ibuprofen-glucuronide [periplasm]

28. Glucuronate transport in via proton symport (in),2-hydroxy S-ibuprofen-glucuronide, periplasmatic (2HIBUPGLU_St2pp)
   2-hydroxy S-ibuprofen-glucuronide [periplasm] + H+ [periplasm] → 2-hydroxy S-ibuprofen-glucuronide [cytosol] + H+ [cytosol]

29. beta-glucuronidase reaction product export,2-hydroxy-S-ibuprofen, periplasmatic (2HIBUP_Stepp)
   2-hydroxy-S-ibuprofen [cytosol] → 2-hydroxy-S-ibuprofen [periplasm]

30. 2-hydroxy-S-ibuprofen diffusion extracellular to periplasm (2HIBUP_Stex)
   2-hydroxy-S-ibuprofen [extracellular space] ⇌ 2-hydroxy-S-ibuprofen [periplasm]

31. 2-Hydroxyphenylacetate diffusion extracellular to periplasm (2HYOXPLACtex)
   2-Hydroxyphenylacetate [extracellular space] ⇌ 2-Hydroxyphenylacetate [periplasm]

32. 2-Hydroxyphenylacetate transport in via proton symport reversible, periplasmatic (2HYOXPLACt2rpp)
   2-Hydroxyphenylacetate [periplasm] + H+ [periplasm] ⇌ 2-Hydroxyphenylacetate [cytosol] + H+ [cytosol]

33. 2-Oxobutanoate diffusion extracellular to periplasm (2OBUTtex)
   2-Oxobutanoate [extracellular space] ⇌ 2-Oxobutanoate [periplasm]

34. 2-Oxobutanoate transport via proton symport, reversible, periplasmatic (2OBUTt2rpp)
   2-Oxobutanoate [periplasm] + H+ [periplasm] ⇌ 2-Oxobutanoate [cytosol] + H+ [cytosol]

35. 2-Hydroxy Carbamazepine Glucuronide diffusion extracellular to periplasm (2OH_CBZ_GLCtex)
   2-Hydroxy Carbamazepine Glucuronide [extracellular space] ⇌ 2-Hydroxy Carbamazepine Glucuronide [periplasm]

36. Glucuronate transport in via proton symport 2-Hydroxy Carbamazepine Glucuronide, periplasmatic (2OH_CBZ_GLCt2pp)
   2-Hydroxy Carbamazepine Glucuronide [periplasm] + H+ [periplasm] → 2-Hydroxy Carbamazepine Glucuronide [cytosol] + H+ [cytosol]

37. beta-glucuronidase reaction product export 2-Hydroxycarbamazepine, periplasmatic (2OH_CBZtepp)
   2-Hydroxycarbamazepine [cytosol] → 2-Hydroxycarbamazepine [periplasm]

38. 2-Hydroxycarbamazepine diffusion extracellular to periplasm (2OH_CBZtex)
   2-Hydroxycarbamazepine [extracellular space] ⇌ 2-Hydroxycarbamazepine [periplasm]

39. 2-Hydroxymetronidazole Glucuronide diffusion extracellular to periplasm (2OH_MTZ_GLCtex)
   2-Hydroxymetronidazole Glucuronide [extracellular space] ⇌ 2-Hydroxymetronidazole Glucuronide [periplasm]

40. Glucuronate transport in via proton symport 2-Hydroxymetronidazole Glucuronide, periplasmatic (2OH_MTZ_GLCt2pp)
   2-Hydroxymetronidazole Glucuronide [periplasm] + H+ [periplasm] → 2-Hydroxymetronidazole Glucuronide [cytosol] + H+ [cytosol]

41. beta-glucuronidase reaction product export 2-Hydroxymetronidazole, periplasmatic (2OH_MTZtepp)
   2-Hydroxymetronidazole [cytosol] → 2-Hydroxymetronidazole [periplasm]

42. 2-Hydroxymetronidazole diffusion extracellular to periplasm (2OH_MTZtex)
   2-Hydroxymetronidazole [extracellular space] ⇌ 2-Hydroxymetronidazole [periplasm]

43. (3,4-dihydroxyphenyl)acetate diffusion extracellular to periplasm (34DHPHAtex)
   (3,4-dihydroxyphenyl)acetate [extracellular space] ⇌ (3,4-dihydroxyphenyl)acetate [periplasm]

44. (3,4-dihydroxyphenyl)acetate transport in via proton symport reversible, periplasmatic (34DHPHAt2rpp)
   (3,4-dihydroxyphenyl)acetate [periplasm] + H+ [periplasm] ⇌ (3,4-dihydroxyphenyl)acetate [cytosol] + H+ [cytosol]

45. L-dopa diffusion extracellular to periplasm (34DHPHEtex)
   L-dopa [extracellular space] ⇌ L-dopa [periplasm]

46. L-Dopa/Dopamine antiport, periplasmatic (DOPA34DHPHEtpp)
   L-dopa [periplasm] + Dopamine [cytosol] ⇌ L-dopa [cytosol] + Dopamine [periplasm]

47. Dopamine diffusion extracellular to periplasm (DOPAtex)
   Dopamine [extracellular space] ⇌ Dopamine [periplasm]

48. 3-hydroxy S-ibuprofen-glucuronide diffusion extracellular to periplasm (3HIBUPGLU_Stex)
   3-hydroxy S-ibuprofen-glucuronide [extracellular space] ⇌ 3-hydroxy S-ibuprofen-glucuronide [periplasm]

49. Glucuronate transport in via proton symport (in),3-hydroxy S-ibuprofen-glucuronide, periplasmatic (3HIBUPGLU_St2pp)
   3-hydroxy S-ibuprofen-glucuronide [periplasm] + H+ [periplasm] → 3-hydroxy S-ibuprofen-glucuronide [cytosol] + H+ [cytosol]

50. beta-glucuronidase reaction product export,3-hydroxy S-ibuprofen, periplasmatic (3HIBUP_Stepp)
   3-hydroxy S-ibuprofen [cytosol] → 3-hydroxy S-ibuprofen [periplasm]

51. 3-hydroxy S-ibuprofen diffusion extracellular to periplasm (3HIBUP_Stex)
   3-hydroxy S-ibuprofen [extracellular space] ⇌ 3-hydroxy S-ibuprofen [periplasm]

52. 3-Hydroxyphenylacetate diffusion extracellular to periplasm (3HPHACtex)
   3-Hydroxyphenylacetate [extracellular space] ⇌ 3-Hydroxyphenylacetate [periplasm]

53. 3-Hydroxyphenylacetate transport in via proton symport reversible, periplasmatic (33HPHACt2rpp)
   3-Hydroxyphenylacetate [periplasm] + H+ [periplasm] ⇌ 3-Hydroxyphenylacetate [cytosol] + H+ [cytosol]

54. beta-glucuronidase reaction product export 3-methoxy-acetaminophen, periplasmatic (3MEACMPtepp)
   3-methoxy-acetaminophen [cytosol] → 3-methoxy-acetaminophen [periplasm]

55. 3-methoxy-acetaminophen diffusion extracellular to periplasm (3MEACMPtex)
   3-methoxy-acetaminophen [extracellular space] ⇌ 3-methoxy-acetaminophen [periplasm]

56. 3-Hydroxy Carbamazepine Glucuronide diffusion extracellular to periplasm (3OH_CBZ_GLCtex)
   3-Hydroxy Carbamazepine Glucuronide [extracellular space] ⇌ 3-Hydroxy Carbamazepine Glucuronide [periplasm]

57. Glucuronate transport in via proton symport 3-Hydroxy Carbamazepine Glucuronide, periplasmatic (3OH_CBZ_GLCt2pp)
   3-Hydroxy Carbamazepine Glucuronide [periplasm] + H+ [periplasm] → 3-Hydroxy Carbamazepine Glucuronide [cytosol] + H+ [cytosol]

58. beta-glucuronidase reaction product export 3-Hydroxycarbamazepine, periplasmatic (3OH_CBZtepp)
   3-Hydroxycarbamazepine [cytosol] → 3-Hydroxycarbamazepine [periplasm]

59. 3-Hydroxycarbamazepine diffusion extracellular to periplasm (3OH_CBZtex)
   3-Hydroxycarbamazepine [extracellular space] ⇌ 3-Hydroxycarbamazepine [periplasm]

60. 3-Hydroxydesloratadine Glucuronide diffusion extracellular to periplasm (3OH_DLOR_GLCtex)
   3-Hydroxydesloratadine Glucuronide [extracellular space] ⇌ 3-Hydroxydesloratadine Glucuronide [periplasm]

61. Glucuronate transport in via proton symport 3-Hydroxydesloratadine Glucuronide, periplasmatic (3OH_DLOR_GLCt2pp)
   3-Hydroxydesloratadine Glucuronide [periplasm] + H+ [periplasm] → 3-Hydroxydesloratadine Glucuronide [cytosol] + H+ [cytosol]

62. beta-glucuronidase reaction product export 3-Hydroxydesloratadine, periplasmatic (3OH_DLORtepp)
   3-Hydroxydesloratadine [cytosol] → 3-Hydroxydesloratadine [periplasm]

63. 3-Hydroxydesloratadine diffusion extracellular to periplasm (3OH_DLORtex)
   3-Hydroxydesloratadine [extracellular space] ⇌ 3-Hydroxydesloratadine [periplasm]

64. 3-Hydroxy N-Desethylamiodarone Glucuronide (3-Hydroxy_MDEA_Glc) (M15) diffusion extracellular to periplasm (3OH_MDEA_GLCtex)
   3-Hydroxy N-Desethylamiodarone Glucuronide (3-Hydroxy_MDEA_Glc) (M15) [extracellular space] ⇌ 3-Hydroxy N-Desethylamiodarone Glucuronide (3-Hydroxy_MDEA_Glc) (M15) [periplasm]

65. Glucuronate transport in via proton symport 3-Hydroxy N-Desethylamiodarone Glucuronide (3-Hydroxy_MDEA_Glc) (M15), periplasmatic (3OH_MDEA_GLCt2pp)
   3-Hydroxy N-Desethylamiodarone Glucuronide (3-Hydroxy_MDEA_Glc) (M15) [periplasm] + H+ [periplasm] → 3-Hydroxy N-Desethylamiodarone Glucuronide (3-Hydroxy_MDEA_Glc) (M15) [cytosol] + H+ [cytosol]

66. beta-glucuronidase reaction product export 3-Hydroxy N-Desethylamiodarone (3-Hydroxy_MDEA) (M8), periplasmatic (3OH_MDEAtepp)
   3-Hydroxy N-Desethylamiodarone (3-Hydroxy_MDEA) (M8) [cytosol] → 3-Hydroxy N-Desethylamiodarone (3-Hydroxy_MDEA) (M8) [periplasm]

67. 3-Hydroxy N-Desethylamiodarone (3-Hydroxy_MDEA) (M8) diffusion extracellular to periplasm (3OH_MDEAtex)
   3-Hydroxy N-Desethylamiodarone (3-Hydroxy_MDEA) (M8) [extracellular space] ⇌ 3-Hydroxy N-Desethylamiodarone (3-Hydroxy_MDEA) (M8) [periplasm]

68. 3-Hydroxymorphinan O-Glucuronide diffusion extracellular to periplasm (3OH_MXN_GLCtex)
   3-Hydroxymorphinan O-Glucuronide [extracellular space] ⇌ 3-Hydroxymorphinan O-Glucuronide [periplasm]

69. Glucuronate transport in via proton symport 3-Hydroxymorphinan O-Glucuronide, periplasmatic (3OH_MXN_GLCt2pp)
   3-Hydroxymorphinan O-Glucuronide [periplasm] + H+ [periplasm] → 3-Hydroxymorphinan O-Glucuronide [cytosol] + H+ [cytosol]

70. beta-glucuronidase reaction product export 3-Hydroxymorphinan, periplasmatic (3OH_MXNtepp)
   3-Hydroxymorphinan [cytosol] → 3-Hydroxymorphinan [periplasm]

71. 3-Hydroxymorphinan diffusion extracellular to periplasm (3OH_MXNtex)
   3-Hydroxymorphinan [extracellular space] ⇌ 3-Hydroxymorphinan [periplasm]

72. 4-Aminobutanoate diffusion extracellular to periplasm (4ABUTtex)
   4-Aminobutanoate [extracellular space] ⇌ 4-Aminobutanoate [periplasm]

73. 4-aminobutyrate reversible transport in via proton symport, irreversible, periplasmatic (ABUTt2pp)
   4-Aminobutanoate [periplasm] + H+ [periplasm] → 4-Aminobutanoate [cytosol] + H+ [cytosol]

74. 4-aminobutyrate/glutamate antiport, periplasmatic (GLUABUTt7pp)
   4-Aminobutanoate [cytosol] + L-glutamate [periplasm] ⇌ 4-Aminobutanoate [periplasm] + L-glutamate [cytosol]

75. 4-Aminobenzoate diffusion extracellular to periplasm (4ABZtex)
   4-Aminobenzoate [extracellular space] ⇌ 4-Aminobenzoate [periplasm]

76. 4-aminobenzoic acid transport via proton symport, periplasmatic (4ABZt2pp)
   4-Aminobenzoate [periplasm] + H+ [periplasm] → 4-Aminobenzoate [cytosol] + H+ [cytosol]

77. 4-Dehydroxytempol 1-O-Glucuronide diffusion extracellular to periplasm (4DH_TPNO_1GLCtex)
   4-Dehydroxytempol 1-O-Glucuronide [extracellular space] ⇌ 4-Dehydroxytempol 1-O-Glucuronide [periplasm]

78. Glucuronate transport in via proton symport 4-Dehydroxytempol 1-O-Glucuronide, periplasmatic (4DH_TPNO_1GLCt2pp)
   4-Dehydroxytempol 1-O-Glucuronide [periplasm] + H+ [periplasm] → 4-Dehydroxytempol 1-O-Glucuronide [cytosol] + H+ [cytosol]

79. beta-glucuronidase reaction product export 4-Dehydroxytempol, periplasmatic (4DH_TPNOtepp)
   4-Dehydroxytempol [cytosol] → 4-Dehydroxytempol [periplasm]

80. 4-Dehydroxytempol diffusion extracellular to periplasm (4DH_TPNOtex)
   4-Dehydroxytempol [extracellular space] ⇌ 4-Dehydroxytempol [periplasm]

81. 4-OH-midazolam-glucuronide diffusion extracellular to periplasm (4HMDGLUCtex)
   4-OH-midazolam-glucuronide [extracellular space] ⇌ 4-OH-midazolam-glucuronide [periplasm]

82. Glucuronate transport in via proton symport 4-OH-midazolam-glucuronide, periplasmatic (4HMDGLUCt2pp)
   4-OH-midazolam-glucuronide [periplasm] + H+ [periplasm] → 4-OH-midazolam-glucuronide [cytosol] + H+ [cytosol]

83. beta-glucuronidase reaction product export 4-OH-midazolam, periplasmatic (4OHMDZtepp)
   4-OH-midazolam [cytosol] → 4-OH-midazolam [periplasm]

84. 4-OH-midazolam diffusion extracellular to periplasm (4OHMDZtex)
   4-OH-midazolam [extracellular space] ⇌ 4-OH-midazolam [periplasm]

85. 4-Hydroxydiclofenac Glucuronide diffusion extracellular to periplasm (4OH_DCF_GLCtex)
   4-Hydroxydiclofenac Glucuronide [extracellular space] ⇌ 4-Hydroxydiclofenac Glucuronide [periplasm]

86. Glucuronate transport in via proton symport 4-Hydroxydiclofenac Glucuronide, periplasmatic (4OH_DCF_GLCt2pp)
   4-Hydroxydiclofenac Glucuronide [periplasm] + H+ [periplasm] → 4-Hydroxydiclofenac Glucuronide [cytosol] + H+ [cytosol]

87. beta-glucuronidase reaction product export 4-Hydroxydiclofenac, periplasmatic (4OH_DCFtepp)
   4-Hydroxydiclofenac [cytosol] → 4-Hydroxydiclofenac [periplasm]

88. 4-Hydroxydiclofenac diffusion extracellular to periplasm (4OH_DCFtex)
   4-Hydroxydiclofenac [extracellular space] ⇌ 4-Hydroxydiclofenac [periplasm]

89. 4-Hydroxybenzyl Ketoprofen Glucuronide diffusion extracellular to periplasm (4OH_KP_GLCtex)
   4-Hydroxybenzyl Ketoprofen Glucuronide [extracellular space] ⇌ 4-Hydroxybenzyl Ketoprofen Glucuronide [periplasm]

90. Glucuronate transport in via proton symport 4-Hydroxybenzyl Ketoprofen Glucuronide, periplasmatic (4OH_KP_GLCt2pp)
   4-Hydroxybenzyl Ketoprofen Glucuronide [periplasm] + H+ [periplasm] → 4-Hydroxybenzyl Ketoprofen Glucuronide [cytosol] + H+ [cytosol]

91. beta-glucuronidase reaction product export 4-Hydroxybenzyl Ketoprofen, periplasmatic (4OH_KPtepp)
   4-Hydroxybenzyl Ketoprofen [cytosol] → 4-Hydroxybenzyl Ketoprofen [periplasm]

92. 4-Hydroxybenzyl Ketoprofen diffusion extracellular to periplasm (4OH_KPtex)
   4-Hydroxybenzyl Ketoprofen [extracellular space] ⇌ 4-Hydroxybenzyl Ketoprofen [periplasm]

93. 4-Hydroxy Levamisole Glucuronide diffusion extracellular to periplasm (4OH_LEVOLE_GLCtex)
   4-Hydroxy Levamisole Glucuronide [extracellular space] ⇌ 4-Hydroxy Levamisole Glucuronide [periplasm]

94. Glucuronate transport in via proton symport 4-Hydroxy Levamisole Glucuronide, periplasmatic (4OH_LEVOLE_GLCt2pp)
   4-Hydroxy Levamisole Glucuronide [periplasm] + H+ [periplasm] → 4-Hydroxy Levamisole Glucuronide [cytosol] + H+ [cytosol]

95. beta-glucuronidase reaction product export 4-Hydroxy Levamisole (M1), periplasmatic (4OH_LEVOLEtepp)
   4-Hydroxy Levamisole (M1) [cytosol] → 4-Hydroxy Levamisole (M1) [periplasm]

96. 4-Hydroxy Levamisole (M1) diffusion extracellular to periplasm (4OH_LEVOLEtex)
   4-Hydroxy Levamisole (M1) [extracellular space] ⇌ 4-Hydroxy Levamisole (M1) [periplasm]

97. 4-Hydroxymethamphetamine Glucuronide diffusion extracellular to periplasm (4OH_METH_GLCtex)
   4-Hydroxymethamphetamine Glucuronide [extracellular space] ⇌ 4-Hydroxymethamphetamine Glucuronide [periplasm]

98. Glucuronate transport in via proton symport 4-Hydroxymethamphetamine Glucuronide, periplasmatic (4OH_METH_GLCt2pp)
   4-Hydroxymethamphetamine Glucuronide [periplasm] + H+ [periplasm] → 4-Hydroxymethamphetamine Glucuronide [cytosol] + H+ [cytosol]

99. beta-glucuronidase reaction product export 4-Hydroxymethamphetamine, periplasmatic (4OH_METHtepp)
   4-Hydroxymethamphetamine [cytosol] → 4-Hydroxymethamphetamine [periplasm]

100. 4-Hydroxymethamphetamine diffusion extracellular to periplasm (4OH_METHtex)
   4-Hydroxymethamphetamine [extracellular space] ⇌ 4-Hydroxymethamphetamine [periplasm]

101. 4-Hydroxypropranolol Glucuronide diffusion extracellular to periplasm (4OH_PROPL_GLCtex)
   4-Hydroxypropranolol Glucuronide [extracellular space] ⇌ 4-Hydroxypropranolol Glucuronide [periplasm]

102. Glucuronate transport in via proton symport 4-Hydroxypropranolol Glucuronide, periplasmatic (4OH_PROPL_GLCt2pp)
   4-Hydroxypropranolol Glucuronide [periplasm] + H+ [periplasm] → 4-Hydroxypropranolol Glucuronide [cytosol] + H+ [cytosol]

103. beta-glucuronidase reaction product export 4-Hydroxypropanolol, periplasmatic (4OH_PROPLtepp)
   4-Hydroxypropanolol [cytosol] → 4-Hydroxypropanolol [periplasm]

104. 4-Hydroxypropanolol diffusion extracellular to periplasm (4OH_PROPLtex)
   4-Hydroxypropanolol [extracellular space] ⇌ 4-Hydroxypropanolol [periplasm]

105. 4-Hydroxy Triazolam Glucuronide diffusion extracellular to periplasm (4OH_TRZ_GLCtex)
   4-Hydroxy Triazolam Glucuronide [extracellular space] ⇌ 4-Hydroxy Triazolam Glucuronide [periplasm]

106. Glucuronate transport in via proton symport 4-Hydroxy Triazolam Glucuronide, periplasmatic (4OH_TRZ_GLCt2pp)
   4-Hydroxy Triazolam Glucuronide [periplasm] + H+ [periplasm] → 4-Hydroxy Triazolam Glucuronide [cytosol] + H+ [cytosol]

107. beta-glucuronidase reaction product export 4-Hydroxytriazolam, periplasmatic (4OH_TRZtepp)
   4-Hydroxytriazolam [cytosol] → 4-Hydroxytriazolam [periplasm]

108. 4-Hydroxytriazolam diffusion extracellular to periplasm (4OH_TRZtex)
   4-Hydroxytriazolam [extracellular space] ⇌ 4-Hydroxytriazolam [periplasm]

109. 4-Hydroxyvoriconazole Glucuronide diffusion extracellular to periplasm (4OH_VCZ_GLCtex)
   4-Hydroxyvoriconazole Glucuronide [extracellular space] ⇌ 4-Hydroxyvoriconazole Glucuronide [periplasm]

110. Glucuronate transport in via proton symport 4-Hydroxyvoriconazole Glucuronide, periplasmatic (4OH_VCZ_GLCt2pp)
   4-Hydroxyvoriconazole Glucuronide [periplasm] + H+ [periplasm] → 4-Hydroxyvoriconazole Glucuronide [cytosol] + H+ [cytosol]

111. beta-glucuronidase reaction product export 4-Hydroxyvoriconazole, periplasmatic (4OH_VCZtepp)
   4-Hydroxyvoriconazole [cytosol] → 4-Hydroxyvoriconazole [periplasm]

112. 4-Hydroxyvoriconazole diffusion extracellular to periplasm (4OH_VCZtex)
   4-Hydroxyvoriconazole [extracellular space] ⇌ 4-Hydroxyvoriconazole [periplasm]

113. 5-aminosalicylic acid (Mesalamine) diffusion extracellular to periplasm (5ASAtex)
   5-Aminosalicylic Acid (Mesalamine) [extracellular space] ⇌ 5-Aminosalicylic Acid (Mesalamine) [periplasm]

114. 5-aminosalicylic acid permease, periplasmatic (5ASAppp)
   5-Aminosalicylic Acid (Mesalamine) [periplasm] ⇌ 5-Aminosalicylic Acid (Mesalamine) [cytosol]

115. 5-Fluorouracil diffusion extracellular to periplasm (5FURAtex)
   5-Fluorouracil [extracellular space] ⇌ 5-Fluorouracil [periplasm]

116. 5-Fluorouracil transport via Faciliated Diffusion, periplasmatic (5FURAtpp)
   5-Fluorouracil [periplasm] ⇌ 5-Fluorouracil [cytosol]

117. 5-Methyltetrahydrofolate diffusion extracellular to periplasm (5MTHFtex)
   5-Methyltetrahydrofolate [extracellular space] ⇌ 5-Methyltetrahydrofolate [periplasm]

118. 5-hydroxy-fluvastatin-glucuronide diffusion extracellular to periplasm (5OHFVSGLUtex)
   5-hydroxy-fluvastatin-glucuronide [extracellular space] ⇌ 5-hydroxy-fluvastatin-glucuronide [periplasm]

119. Glucuronate transport in via proton symport 5-hydroxy-fluvastatin-glucuronide, periplasmatic (5OHFVSGLUt2pp)
   5-hydroxy-fluvastatin-glucuronide [periplasm] + H+ [periplasm] → 5-hydroxy-fluvastatin-glucuronide [cytosol] + H+ [cytosol]

120. beta-glucuronidase reaction product export 5-hydroxy-fluvastatin, periplasmatic (5OHFVStepp)
   5-hydroxy-fluvastatin [cytosol] → 5-hydroxy-fluvastatin [periplasm]

121. 5-hydroxy-fluvastatin diffusion extracellular to periplasm (5OHFVStex)
   5-hydroxy-fluvastatin [extracellular space] ⇌ 5-hydroxy-fluvastatin [periplasm]

122. 5-Hydroxy-Sulfapyridine-O-Glucuronide diffusion extracellular to periplasm (5OH_SULFP_GLCtex)
   5-Hydroxy-Sulfapyridine-O-Glucuronide [extracellular space] ⇌ 5-Hydroxy-Sulfapyridine-O-Glucuronide [periplasm]

123. Glucuronate transport in via proton symport 5-Hydroxy-Sulfapyridine-O-Glucuronide, periplasmatic (5OH_SULFP_GLCt2pp)
   5-Hydroxy-Sulfapyridine-O-Glucuronide [periplasm] + H+ [periplasm] → 5-Hydroxy-Sulfapyridine-O-Glucuronide [cytosol] + H+ [cytosol]

124. beta-glucuronidase reaction product export 5-Hydroxy-Sulfapyridine, periplasmatic (5OH_SULFPtepp)
   5-Hydroxy-Sulfapyridine [cytosol] → 5-Hydroxy-Sulfapyridine [periplasm]

125. 5-Hydroxy-Sulfapyridine diffusion extracellular to periplasm (5OH_SULFPtex)
   5-Hydroxy-Sulfapyridine [extracellular space] ⇌ 5-Hydroxy-Sulfapyridine [periplasm]

126. 6-beta-OH-gliclazide-glucuronide diffusion extracellular to periplasm (6BHGLZGLCtex)
   6-beta-OH-gliclazide-glucuronide [extracellular space] ⇌ 6-beta-OH-gliclazide-glucuronide [periplasm]

127. Glucuronate transport in via proton symport 6-beta-OH-gliclazide-glucuronide, periplasmatic (6BHGLZGLCt2pp)
   6-beta-OH-gliclazide-glucuronide [periplasm] + H+ [periplasm] → 6-beta-OH-gliclazide-glucuronide [cytosol] + H+ [cytosol]

128. beta-glucuronidase reaction product export 6-beta-OH-gliclazide, periplasmatic (6BHGLZtepp)
   6-beta-OH-gliclazide [cytosol] → 6-beta-OH-gliclazide [periplasm]

129. 6-beta-OH-gliclazide diffusion extracellular to periplasm (6BHGLZtex)
   6-beta-OH-gliclazide [extracellular space] ⇌ 6-beta-OH-gliclazide [periplasm]

130. 6-hydroxy-fluvastatin-glucuronide diffusion extracellular to periplasm (6OHFVSGLUtex)
   6-hydroxy-fluvastatin-glucuronide [extracellular space] ⇌ 6-hydroxy-fluvastatin-glucuronide [periplasm]

131. Glucuronate transport in via proton symport 6-hydroxy-fluvastatin-glucuronide, periplasmatic (6OHFVSGLUt2pp)
   6-hydroxy-fluvastatin-glucuronide [periplasm] + H+ [periplasm] → 6-hydroxy-fluvastatin-glucuronide [cytosol] + H+ [cytosol]

132. beta-glucuronidase reaction product export 6-hydroxy-fluvastatin, periplasmatic (6OHFVStepp)
   6-hydroxy-fluvastatin [cytosol] → 6-hydroxy-fluvastatin [periplasm]

133. 6-hydroxy-fluvastatin diffusion extracellular to periplasm (6OHFVStex)
   6-hydroxy-fluvastatin [extracellular space] ⇌ 6-hydroxy-fluvastatin [periplasm]

134. 7-Aminoclonazepam diffusion extracellular to periplasm (7A_CZPtex)
   7-Aminoclonazepam [extracellular space] ⇌ 7-Aminoclonazepam [periplasm]

135. 7-beta-OH-gliclazide-glucuronide diffusion extracellular to periplasm (7BHGLZGLCtex)
   7-beta-OH-gliclazide-glucuronide [extracellular space] ⇌ 7-beta-OH-gliclazide-glucuronide [periplasm]

136. Glucuronate transport in via proton symport (in),7-beta-OH-gliclazide-glucuronide, periplasmatic (7BHGLZGLCt2pp)
   7-beta-OH-gliclazide-glucuronide [periplasm] + H+ [periplasm] → 7-beta-OH-gliclazide-glucuronide [cytosol] + H+ [cytosol]

137. beta-glucuronidase reaction product export,7-beta-OH-gliclazide, periplasmatic (7BHGLZtepp)
   7-beta-OH-gliclazide [cytosol] → 7-beta-OH-gliclazide [periplasm]

138. 7-beta-OH-gliclazide diffusion extracellular to periplasm (7BHGLZtex)
   7-beta-OH-gliclazide [extracellular space] ⇌ 7-beta-OH-gliclazide [periplasm]

139. 7-Dehydrochenodeoxycholate diffusion extracellular to periplasm (7DHCDCHOLtex)
   7-Dehydrochenodeoxycholate [extracellular space] ⇌ 7-Dehydrochenodeoxycholate [periplasm]

140. 3alpha,12alpha-Dihydroxy-7-oxo-5beta-cholanate diffusion extracellular to periplasm (7OCHOLATEtex)
   3alpha,12alpha-Dihydroxy-7-oxo-5beta-cholanate [extracellular space] ⇌ 3alpha,12alpha-Dihydroxy-7-oxo-5beta-cholanate [periplasm]

141. Bile acid transport, 7-Dehydrocholate, periplasmatic (BIACt4pp)
   3alpha,12alpha-Dihydroxy-7-oxo-5beta-cholanate [periplasm] + H+ [periplasm] ⇌ 3alpha,12alpha-Dihydroxy-7-oxo-5beta-cholanate [cytosol] + H+ [cytosol]

142. 7-hydroxy-Efavirenz Glucuronide diffusion extracellular to periplasm (7OH_EFV_GLCtex)
   7-hydroxy-Efavirenz Glucuronide [extracellular space] ⇌ 7-hydroxy-Efavirenz Glucuronide [periplasm]

143. Glucuronate transport in via proton symport 7-hydroxy-Efavirenz Glucuronide, periplasmatic (7OH_EFV_GLCt2pp)
   7-hydroxy-Efavirenz Glucuronide [periplasm] + H+ [periplasm] → 7-hydroxy-Efavirenz Glucuronide [cytosol] + H+ [cytosol]

144. beta-glucuronidase reaction product export 7-hydroxy-Efavirenz, periplasmatic (7OH_EFVtepp)
   7-hydroxy-Efavirenz [cytosol] → 7-hydroxy-Efavirenz [periplasm]

145. 7-hydroxy-Efavirenz diffusion extracellular to periplasm (7OH_EFVtex)
   7-hydroxy-Efavirenz [extracellular space] ⇌ 7-hydroxy-Efavirenz [periplasm]

146. 8,14-Dihydroxyefavirenz Glucuronide diffusion extracellular to periplasm (814DIOH_EFV_GLCtex)
   8,14-Dihydroxyefavirenz Glucuronide [extracellular space] ⇌ 8,14-Dihydroxyefavirenz Glucuronide [periplasm]

147. Glucuronate transport in via proton symport 8 14-Dihydroxyefavirenz Glucuronide, periplasmatic (814DIOH_EFV_GLCt2pp)
   8,14-Dihydroxyefavirenz Glucuronide [periplasm] + H+ [periplasm] → 8,14-Dihydroxyefavirenz Glucuronide [cytosol] + H+ [cytosol]

148. beta-glucuronidase reaction product export 8 14-Dihydroxyefavirenz, periplasmatic (814DIOH_EFVtepp)
   8,14-Dihydroxyefavirenz [cytosol] → 8,14-Dihydroxyefavirenz [periplasm]

149. 8,14-Dihydroxyefavirenz diffusion extracellular to periplasm (814DIOH_EFVtex)
   8,14-Dihydroxyefavirenz [extracellular space] ⇌ 8,14-Dihydroxyefavirenz [periplasm]

150. 8-hydroxy-Efavirenz Glucuronide diffusion extracellular to periplasm (8OH_EFV_GLCtex)
   8-hydroxy-Efavirenz Glucuronide [extracellular space] ⇌ 8-hydroxy-Efavirenz Glucuronide [periplasm]

151. Glucuronate transport in via proton symport 8-hydroxy-Efavirenz Glucuronide, periplasmatic (8OH_EFV_GLCt2pp)
   8-hydroxy-Efavirenz Glucuronide [periplasm] + H+ [periplasm] → 8-hydroxy-Efavirenz Glucuronide [cytosol] + H+ [cytosol]

152. beta-glucuronidase reaction product export 8-hydroxy-Efavirenz, periplasmatic (8OH_EFVtepp)
   8-hydroxy-Efavirenz [cytosol] → 8-hydroxy-Efavirenz [periplasm]

153. 8-hydroxy-Efavirenz diffusion extracellular to periplasm (8OH_EFVtex)
   8-hydroxy-Efavirenz [extracellular space] ⇌ 8-hydroxy-Efavirenz [periplasm]

154. N-Acetyl-5-Aminosalicylic Acid permease, periplasmatic (AC5ASAppp)
   N-Acetyl-5-Aminosalicylic Acid [cytosol] ⇌ N-Acetyl-5-Aminosalicylic Acid [periplasm]

155. N-Acetyl-5-Aminosalicylic Acid diffusion extracellular to periplasm (AC5ASAtex)
   N-Acetyl-5-Aminosalicylic Acid [extracellular space] ⇌ N-Acetyl-5-Aminosalicylic Acid [periplasm]

156. acetoacetate diffusion extracellular to periplasm (ACACtex)
   Acetoacetate [extracellular space] ⇌ Acetoacetate [periplasm]

157. Acetoacetate Transport via Proton Symport, periplasmatic (ACACt2pp)
   Acetoacetate [periplasm] + H+ [periplasm] ⇌ Acetoacetate [cytosol] + H+ [cytosol]

158. acetaldehyde diffusion extracellular to periplasm (ACALDtex)
   Acetaldehyde [extracellular space] ⇌ Acetaldehyde [periplasm]

159. Acetaldehyde Reversible Transport, periplasmatic (ACALDtpp)
   Acetaldehyde [periplasm] ⇌ Acetaldehyde [cytosol]

160. N-acetyl-D-glucosamine diffusion extracellular to periplasm (ACGAMtex)
   N-acetyl-D-glucosamine [extracellular space] ⇌ N-acetyl-D-glucosamine [periplasm]

161. N-Acetyl-D-glucosamine transport via PEP:Pyr PTS, periplasmatic (ACGAptspp)
   N-acetyl-D-glucosamine [periplasm] + Phosphoenolpyruvate [cytosol] → N-acetyl-D-glucosamine 6-phosphate(2-) [cytosol] + Pyruvate [cytosol]

162. N-Acetylisoniazid permease, periplasmatic (ACISNZDppp)
   N-Acetylisoniazid [cytosol] ⇌ N-Acetylisoniazid [periplasm]

163. N-Acetylisoniazid diffusion extracellular to periplasm (ACISNZDtex)
   N-Acetylisoniazid [extracellular space] ⇌ N-Acetylisoniazid [periplasm]

164. Acetaminophen glucuronide diffusion extracellular to periplasm (ACMPGLUtex)
   Acetaminophen glucuronide [extracellular space] ⇌ Acetaminophen glucuronide [periplasm]

165. Glucuronate transport in via proton symport Acetaminophen glucuronide, periplasmatic (ACMPGLUt2pp)
   Acetaminophen glucuronide [periplasm] + H+ [periplasm] → Acetaminophen glucuronide [cytosol] + H+ [cytosol]

166. Acetaminophen Glucuronide diffusion extracellular to periplasm (ACMP_GLCtex)
   Acetaminophen Glucuronide [extracellular space] ⇌ Acetaminophen Glucuronide [periplasm]

167. Glucuronate transport in via proton symport Acetaminophen Glucuronide, periplasmatic (ACMP_GLCt2pp)
   Acetaminophen Glucuronide [periplasm] + H+ [periplasm] → Acetaminophen Glucuronide [cytosol] + H+ [cytosol]

168. beta-glucuronidase reaction product export Acetaminophen, periplasmatic (ACMPtepp)
   acetaminophen/ paracetamol [cytosol] → acetaminophen/ paracetamol [periplasm]

169. acetaminophen/ paracetamol diffusion extracellular to periplasm (ACMPtex)
   acetaminophen/ paracetamol [extracellular space] ⇌ acetaminophen/ paracetamol [periplasm]

170. Acetyl 4-Aminobenzoylglycine Glucuronide diffusion extracellular to periplasm (AC_AMN_B_GLY_GLCtex)
   Acetyl 4-Aminobenzoylglycine Glucuronide [extracellular space] ⇌ Acetyl 4-Aminobenzoylglycine Glucuronide [periplasm]

171. Glucuronate transport in via proton symport Acetyl 4-Aminobenzoylglycine Glucuronide, periplasmatic (AC_AMN_B_GLY_GLCt2pp)
   Acetyl 4-Aminobenzoylglycine Glucuronide [periplasm] + H+ [periplasm] → Acetyl 4-Aminobenzoylglycine Glucuronide [cytosol] + H+ [cytosol]

172. beta-glucuronidase reaction product export Acetyl 4-Aminobenzoylglycine, periplasmatic (AC_AMN_B_GLYtepp)
   Acetyl 4-Aminobenzoylglycine [cytosol] → Acetyl 4-Aminobenzoylglycine [periplasm]

173. Acetyl 4-Aminobenzoylglycine diffusion extracellular to periplasm (AC_AMN_B_GLYtex)
   Acetyl 4-Aminobenzoylglycine [extracellular space] ⇌ Acetyl 4-Aminobenzoylglycine [periplasm]

174. acetate diffusion extracellular to periplasm (ACtex)
   Acetate [extracellular space] ⇌ Acetate [periplasm]

175. acetate transporter, periplasmatic (ACtrpp)
   Acetate [periplasm] ⇌ Acetate [cytosol]

176. Adenosine diffusion extracellular to periplasm (ADNtex)
   Adenosine [extracellular space] ⇌ Adenosine [periplasm]

177. Adenosine Transport Cnt3, periplasmatic (ADNCNT3tcpp)
   Adenosine [periplasm] + H+ [periplasm] ⇌ Adenosine [cytosol] + H+ [cytosol]